One subsystem of ZS_bin_12_pep (JianfengLiu1/Biohydrogen_GEMs_iMeta), a genome-scale metabolic model of an organism or community that the file does not name: 12 reactions and 12 genes.
The model file names no subsystems; reactions are grouped by the subsystem or pathway that their identifiers have in BiGG, VMH, KEGG or MetaCyc, so a group may be only a fragment of its pathway.

- Cys Gly + H2O -> L-Cysteine + Glycine in the cytosol. Alanyl aminopeptidase (cys-gly) (EC 3.4.11.1, 3.4.11.2, 3.4.11.23, 3.4.13.-, 3.4.13.18), encoded by ZS_bin_12_GM001493 or ZS_bin_12_GM001917 or (ZS_bin_12_GM000714 and ZS_bin_12_GM001917).
- L-Cysteine + H2O -> Hydrogen sulfide + Ammonium + Pyruvate in the cytosol. Cysteine Desulfhydrase (EC 4.4.1.1, 4.4.1.28, 4.4.1.8), encoded by ZS_bin_12_GM000264.
- O-Acetyl-L-serine + Hydrogen sulfide -> Acetate + L-Cysteine + H+ in the cytosol. Cysteine synthase (EC 2.5.1.47, 2.5.1.65), encoded by ZS_bin_12_GM000213 or ZS_bin_12_GM001912.
- 2-Oxoglutarate + L-Cysteine -> L-Glutamate + Mercaptopyruvate in the cytosol. Cysteine transaminase (EC 2.6.1.1, 2.6.1.3), encoded by ZS_bin_12_GM002257.
- O-Acetyl-L-serine + Hydrogen sulfide -> Acetate + L-Cysteine + H+ in the cytosol. Cysteine synthase (EC 2.5.1.47, 2.5.1.65), encoded by ZS_bin_12_GM001912.
- D-Cysteine + H2O -> Hydrogen sulfide + Ammonium + Pyruvate in the cytosol. D-cysteine desulfhydrase (EC 4.4.1.15), encoded by ZS_bin_12_GM000264.
- ATP + GTP + H2O + Sulfate -> Adenosine 5'-phosphosulfate + GDP + Phosphate + Diphosphate in the cytosol. Sulfate adenyltransferase (EC 2.7.7.4), encoded by ZS_bin_12_GM000454.
- Adenosine 5'-phosphosulfate + ATP -> ADP + H+ + 3'-Phosphoadenylyl sulfate in the cytosol. Adenylyl-sulfate kinase (EC 2.7.1.25), encoded by ZS_bin_12_GM000455 or (ZS_bin_12_GM000454 and ZS_bin_12_GM000455).
- 3'-Phosphoadenylyl sulfate + Reduced thioredoxin -> 2 H+ + Adenosine 3',5'-bisphosphate + Sulfite + Oxidized thioredoxin in the cytosol. Phosphoadenylyl-sulfate reductase (thioredoxin) (EC 1.8.4.8), encoded by ZS_bin_12_GM002312.
- H2O + Adenosine 3',5'-bisphosphate -> AMP + Phosphate in the cytosol. 3',5'-bisphosphate nucleotidase (EC 3.1.3.7, 3.1.3.97), encoded by ZS_bin_12_GM001540.
- Acetyl-CoA + L-Serine <-> O-Acetyl-L-serine + Coenzyme A in the cytosol. Serine O-acetyltransferase (EC 2.3.1.30), encoded by ZS_bin_12_GM000655.
- O-Acetyl-L-serine + Reduced thioredoxin + Thiosulfate -> Acetate + L-Cysteine + H+ + Sulfite + Oxidized thioredoxin in the cytosol. Cysteine synthase  Thiosulfate (EC 2.5.1.47, 2.5.1.49, 4.2.99.8), encoded by ZS_bin_12_GM001912.

Subsystem: Cysteine Metabolism